One subsystem of Setaria_italica_SEED_model (dengxiao01/model_contorl), a genome-scale metabolic model of Setaria italica: 4 reactions and 3 genes.
The model file names no subsystems; reactions are grouped by the subsystem or pathway that their identifiers have in BiGG, VMH, KEGG or MetaCyc, so a group may be only a fragment of its pathway.

- NADP + 2,3-dihydroxy-isovalerate <-> NADPH + H+ + (2S)-2-hydroxy-2-methyl-3-oxobutanoate in the stroma_0. acetohydroxy acid reductoisomerase d0 (EC 1.1.1.86), encoded by Si021528m or Si000752m.
- NADP + 2,3-Dihydroxy-3-methylvalerate <-> NADPH + H+ + 2-Aceto-2-hydroxybutanoate in the stroma_0. 2,3-dihydroxy-3-methylvalerate dehydrogenase (isomerizing) (EC 1.1.1.86), encoded by Si021528m or Si000752m.
- 2,3-dihydroxy-isovalerate -> H2O + 3-Methyl-2-oxobutanoate in the cytosol_0. alpha beta dihydroxyisovalerate dehydratase (EC 4.2.1.9), encoded by Si013458m.
- 2,3-dihydroxy-isovalerate -> H2O + 3-Methyl-2-oxobutanoate in the stroma_0. alpha beta dihydroxyisovalerate dehydratase d0 (EC 4.2.1.9), encoded by Si013458m.

Genes: Si021528m, Si000752m, Si013458m

Subsystem: superpathway of branched chain amino acid biosynthesis